Pathway: Microbial metabolism in diverse environments - Arthrobacter sp. PAMC 25486 (part 1 of 2)
KEGG pathway arm01120
Organism: Arthrobacter sp. PAMC 25486 (Prokaryotes > Bacteria > Actinomycetota > Arthrobacter)
Derived from the reference map by orthology, which does not show that the pathway is active here.
Class: Pathway map

## Pentose phosphate pathway (Pentose phosphate cycle) (module M00004, complete in this genome)
Step 1: beta-D-Glucose 6-phosphate <=> D-Glucono-1,5-lactone 6-phosphate. beta-D-Glucose 6-phosphate + NADP+ <=> D-Glucono-1,5-lactone 6-phosphate + NADPH + H+ (R02736, EC 1.1.1.363, 1.1.1.49). Catalysed by glucose-6-phosphate 1-dehydrogenase: ART_0734, ART_1178. Alternatively: beta-D-Glucose 6-phosphate + NAD+ <=> D-Glucono-1,5-lactone 6-phosphate + NADH + H+ (R10907, EC 1.1.1.363). Catalysed by glucose-6-phosphate 1-dehydrogenase: ART_0734, ART_1178.
Step 2: D-Glucono-1,5-lactone 6-phosphate <=> 6-Phospho-D-gluconate. D-Glucono-1,5-lactone 6-phosphate + H2O <=> 6-Phospho-D-gluconate (R02035, EC 3.1.1.31). Catalysed by 6-phosphogluconolactonase: ART_0736; 6-phosphogluconolactonase: ART_4181.
Step 3: 6-Phospho-D-gluconate <=> D-Ribulose 5-phosphate. 6-Phospho-D-gluconate + NADP+ <=> D-Ribulose 5-phosphate + CO2 + NADPH + H+ (R01528, EC 1.1.1.44). Catalysed by 6-phosphogluconate dehydrogenase: ART_1136, ART_2767. Alternatively: 6-Phospho-D-gluconate + NAD+ <=> D-Ribulose 5-phosphate + CO2 + NADH + H+ (R10221, EC 1.1.1.343). Catalysed by 6-phosphogluconate dehydrogenase: ART_1136, ART_2767.
Step 4: D-Ribulose 5-phosphate <=> D-Xylulose 5-phosphate (R01529, EC 5.1.3.1). Catalysed by ribulose-phosphate 3-epimerase: ART_0281.
Step 5: From the product of step 3: D-Ribulose 5-phosphate <=> D-Ribose 5-phosphate. D-Ribose 5-phosphate <=> D-Ribulose 5-phosphate (R01056, EC 5.3.1.6). Catalysed by ribose 5-phosphate isomerase B: ART_1069, ART_2220, ART_3796.
Step 6: D-Ribose 5-phosphate + D-Xylulose 5-phosphate <=> Sedoheptulose 7-phosphate + D-Glyceraldehyde 3-phosphate. Sedoheptulose 7-phosphate + D-Glyceraldehyde 3-phosphate <=> D-Ribose 5-phosphate + D-Xylulose 5-phosphate (R01641, EC 2.2.1.1). Catalysed by transketolase: ART_0337, ART_0731.
Step 7: Sedoheptulose 7-phosphate + D-Glyceraldehyde 3-phosphate <=> D-Erythrose 4-phosphate + D-Fructose 6-phosphate (R08575, EC 2.2.1.2). Catalysed by transaldolase: ART_0732.
Step 8: D-Erythrose 4-phosphate + D-Xylulose 5-phosphate <=> D-Fructose 6-phosphate + D-Glyceraldehyde 3-phosphate. D-Fructose 6-phosphate + D-Glyceraldehyde 3-phosphate <=> D-Erythrose 4-phosphate + D-Xylulose 5-phosphate (R01067, EC 2.2.1.1). Catalysed by transketolase: ART_0337, ART_0731.
Step 9: D-Fructose 6-phosphate <=> alpha-D-Glucose 6-phosphate. alpha-D-Glucose 6-phosphate <=> D-Fructose 6-phosphate (R13199, EC 5.3.1.9). Catalysed by glucose-6-phosphate isomerase: ART_0733.
Step 10: alpha-D-Glucose 6-phosphate <=> beta-D-Glucose 6-phosphate (R02739, EC 5.3.1.9). Catalysed by glucose-6-phosphate isomerase: ART_0733.

## Methylcitrate cycle (module M00982, complete in this genome)
Step 1: Oxaloacetate + Propanoyl-CoA <=> 2-Methylcitrate. 2-Methylcitrate + CoA <=> Propanoyl-CoA + Oxaloacetate + H2O (R00931, EC 2.3.3.5). Catalysed by 2-methylcitrate synthase: ART_0026.
Step 2: 2-Methylcitrate <=> 2-Methyl-trans-aconitate. Reaction R11263. No gene is listed for this step.
Step 3: 2-Methyl-trans-aconitate <=> (Z)-But-2-ene-1,2,3-tricarboxylate. Reaction R11264. No gene is listed for this step.
Alternative to steps 2-3: 2-Methylcitrate <=> (Z)-But-2-ene-1,2,3-tricarboxylate. 2-Methylcitrate <=> (Z)-But-2-ene-1,2,3-tricarboxylate + H2O (R04424, EC 4.2.1.79). Catalysed by 2-methylcitrate dehydratase: ART_0028.
Step 4: (Z)-But-2-ene-1,2,3-tricarboxylate <=> (2S,3R)-3-Hydroxybutane-1,2,3-tricarboxylate. Reaction R04425. No gene is listed for this step.
Step 5: (2S,3R)-3-Hydroxybutane-1,2,3-tricarboxylate <=> Succinate. (2S,3R)-3-Hydroxybutane-1,2,3-tricarboxylate <=> Pyruvate + Succinate (R00409, EC 4.1.3.30). Catalysed by isocitrate/methylisocitrate lyase: ART_3158; methylisocitrate lyase: ART_0027.
Step 6: Succinate <=> Fumarate. Quinone + Succinate <=> Hydroquinone + Fumarate (R02164, EC 1.3.5.1). Catalysed by succinate dehydrogenase flavoprotein subunit: ART_0344, ART_0448, ART_3898; succinate dehydrogenase iron-sulfur subunit: ART_0343, ART_3897; succinate dehydrogenase cytochrome b subunit: ART_0345, ART_3900; succinate dehydrogenase membrane anchor subunit: ART_3899.
Step 7: Fumarate <=> (S)-Malate. (S)-Malate <=> Fumarate + H2O (R01082, EC 4.2.1.2). Catalysed by fumarate hydratase, class II: ART_3953.
Step 8: (S)-Malate <=> Oxaloacetate. (S)-Malate + NAD+ <=> Oxaloacetate + NADH + H+ (R00342, EC 1.1.1.37). Catalysed by malate dehydrogenase: ART_1958. Alternatively: (S)-Malate + Quinone <=> Oxaloacetate + Hydroquinone (R00361, EC 1.1.5.4). Catalysed by malate dehydrogenase (quinone): ART_1377.

## Phosphate acetyltransferase-acetate kinase pathway, acetyl-CoA => acetate (module M00579, complete in this genome)
Step 1: Acetyl-CoA <=> Acetyl phosphate. Acetyl-CoA + Orthophosphate <=> CoA + Acetyl phosphate (R00230, EC 2.3.1.8). Catalysed by phosphate acetyltransferase: ART_2333.
Step 2: Acetyl phosphate <=> Acetate. ATP + Acetate <=> ADP + Acetyl phosphate (R00315, EC 2.7.2.1). Catalysed by acetate kinase: ART_2332.

## Reductive pentose phosphate cycle (Calvin cycle) (module M00165, partly present)
Step 1: CO2 + D-Ribulose 1,5-bisphosphate <=> 3-Phospho-D-glycerate. Reaction R00024. No gene is listed for this step.
Step 2: 3-Phospho-D-glycerate <=> 3-Phospho-D-glyceroyl phosphate. ATP + 3-Phospho-D-glycerate <=> ADP + 3-Phospho-D-glyceroyl phosphate (R01512, EC 2.7.2.3). Catalysed by phosphoglycerate kinase: ART_0739.
Step 3: 3-Phospho-D-glyceroyl phosphate <=> D-Glyceraldehyde 3-phosphate. D-Glyceraldehyde 3-phosphate + Orthophosphate + NAD+ <=> 3-Phospho-D-glyceroyl phosphate + NADH + H+ (R01061, EC 1.2.1.12). Catalysed by glyceraldehyde 3-phosphate dehydrogenase (phosphorylating): ART_0740, ART_1126.
Step 4: D-Glyceraldehyde 3-phosphate <=> Glycerone phosphate (R01015, EC 5.3.1.1). Catalysed by triosephosphate isomerase (TIM): ART_0738.
Step 5: D-Glyceraldehyde 3-phosphate + Glycerone phosphate <=> D-Fructose 1,6-bisphosphate. D-Fructose 1,6-bisphosphate <=> Glycerone phosphate + D-Glyceraldehyde 3-phosphate (R01068, EC 4.1.2.13). Catalysed by fructose-bisphosphate aldolase, class II: ART_2452, ART_4166.
Step 6: D-Fructose 1,6-bisphosphate <=> D-Fructose 6-phosphate. D-Fructose 1,6-bisphosphate + H2O <=> D-Fructose 6-phosphate + Orthophosphate (R00762, EC 3.1.3.11). Catalysed by fructose-1,6-bisphosphatase II: ART_3956.
Step 7: D-Fructose 6-phosphate + D-Glyceraldehyde 3-phosphate <=> D-Erythrose 4-phosphate + D-Xylulose 5-phosphate. Reaction R01067 (ART_0337, ART_0731), as in step 8 of module M00004.
Step 8: D-Erythrose 4-phosphate + Glycerone phosphate <=> Sedoheptulose 1,7-bisphosphate. Sedoheptulose 1,7-bisphosphate <=> Glycerone phosphate + D-Erythrose 4-phosphate (R01829, EC 4.1.2.13). Catalysed by fructose-bisphosphate aldolase, class II: ART_2452, ART_4166.
Step 9: From the product of step 7: D-Erythrose 4-phosphate + D-Fructose 6-phosphate <=> Sedoheptulose 7-phosphate + D-Glyceraldehyde 3-phosphate. Reaction R08575 (ART_0732), as in step 7 of module M00004.
Step 10: From the product of step 8: Sedoheptulose 1,7-bisphosphate <=> Sedoheptulose 7-phosphate. Reaction R01845. No gene is listed for this step.
Step 11: Sedoheptulose 7-phosphate + D-Glyceraldehyde 3-phosphate <=> D-Ribose 5-phosphate + D-Xylulose 5-phosphate. Reaction R01641 (ART_0337, ART_0731), as in step 6 of module M00004.
Step 12: D-Ribose 5-phosphate <=> D-Ribulose 5-phosphate. Reaction R01056 (ART_1069, ART_2220, ART_3796), as in step 5 of module M00004.
Step 13: From the product of step 11: D-Xylulose 5-phosphate <=> D-Ribulose 5-phosphate. Reaction R01529 (ART_0281), as in step 4 of module M00004.
Step 14: D-Ribulose 5-phosphate <=> D-Ribulose 1,5-bisphosphate. Reaction R01523. No gene is listed for this step.

## Reductive citrate cycle (Arnon-Buchanan cycle) (module M00173, partly present)
Step 1: Acetyl-CoA <=> Pyruvate. Reaction R01196 or R10866. No gene is listed for this step.
Step 2: Pyruvate <=> Phosphoenolpyruvate. Reaction R00199 or R00206. No gene is listed for this step.
Step 3: Phosphoenolpyruvate <=> Oxaloacetate. Orthophosphate + Oxaloacetate <=> H2O + Phosphoenolpyruvate + CO2 (R00345, EC 4.1.1.31). Catalysed by phosphoenolpyruvate carboxylase: ART_3224.
Alternative to steps 2-3: Pyruvate <=> Oxaloacetate. ATP + Pyruvate + HCO3- <=> ADP + Orthophosphate + Oxaloacetate (R00344, EC 6.4.1.1). Catalysed by pyruvate carboxylase: ART_0092.
Step 4: Oxaloacetate <=> (S)-Malate. Reaction R00342 (ART_1958), as in step 8 of module M00982.
Step 5: (S)-Malate <=> Fumarate. Reaction R01082 (ART_3953), as in step 7 of module M00982.
Step 6: Fumarate <=> Succinate. Reaction R02164 (ART_0344, ART_0448, ART_3898, ART_0343, ART_3897, ART_0345, ART_3900, ART_3899), as in step 6 of module M00982.
Step 7: Succinate <=> Succinyl-CoA. ATP + Succinate + CoA <=> ADP + Orthophosphate + Succinyl-CoA (R00405, EC 6.2.1.5). Catalysed by succinyl-CoA synthetase alpha subunit: ART_3749; succinyl-CoA synthetase beta subunit: ART_3748.
Step 8: Succinyl-CoA <=> 2-Oxoglutarate. Reaction R01197. No gene is listed for this step.
Step 9: 2-Oxoglutarate <=> Isocitrate. Isocitrate + NADP+ <=> 2-Oxoglutarate + CO2 + NADPH + H+ (R00267, EC 1.1.1.42). Catalysed by isocitrate dehydrogenase: ART_3866.
Step 10: Isocitrate <=> cis-Aconitate. Isocitrate <=> cis-Aconitate + H2O (R01900, EC 4.2.1.3). Catalysed by aconitate hydratase: ART_0251, ART_0647.
Step 11: cis-Aconitate <=> Citrate. Citrate <=> cis-Aconitate + H2O (R01325, EC 4.2.1.3). Catalysed by aconitate hydratase: ART_0251, ART_0647.
Step 12: Citrate <=> (3S)-Citryl-CoA. Reaction R01322. No gene is listed for this step.
Step 13: (3S)-Citryl-CoA <=> Oxaloacetate + Acetyl-CoA. Reaction R00354. No gene is listed for this step.

## Formaldehyde assimilation, serine pathway (module M00346, partly present)
Step 1: Glycine <=> L-Serine. 5,10-Methylenetetrahydrofolate + Glycine + H2O <=> Tetrahydrofolate + L-Serine (R00945, EC 2.1.2.1). Catalysed by glycine hydroxymethyltransferase: ART_1484, ART_1855, ART_3884.
Step 2: L-Serine <=> Hydroxypyruvate. L-Serine + Glyoxylate <=> Hydroxypyruvate + Glycine (R00588, EC 2.6.1.45). Catalysed by alanine-glyoxylate transaminase / serine-glyoxylate transaminase / serine-pyruvate transaminase: ART_1825.
Step 3: Hydroxypyruvate <=> D-Glycerate. D-Glycerate + NAD+ <=> Hydroxypyruvate + NADH + H+ (R01388, EC 1.1.1.81). Catalysed by glyoxylate/hydroxypyruvate reductase: ART_1140.
Step 4: D-Glycerate <=> 2-Phospho-D-glycerate. D-Glycerate + ATP <=> 2-Phospho-D-glycerate + ADP (R08572, EC 2.7.1.165). Catalysed by glycerate 2-kinase: ART_2612.
Step 5: 2-Phospho-D-glycerate <=> Phosphoenolpyruvate. 2-Phospho-D-glycerate <=> Phosphoenolpyruvate + H2O (R00658, EC 4.2.1.11). Catalysed by enolase 1/2/3: ART_3916.
Step 6: Phosphoenolpyruvate <=> Oxaloacetate. Reaction R00345 (ART_3224), as in step 3 of module M00173.
Step 7: Oxaloacetate <=> (S)-Malate. Reaction R00342 (ART_1958), as in step 8 of module M00982.
Step 8: (S)-Malate <=> L-Malyl-CoA. Reaction R01256. No gene is listed for this step.
Step 9: L-Malyl-CoA <=> Glyoxylate. Reaction R00473. No gene is listed for this step.
Step 10: Glyoxylate <=> Glycine. Reaction R00588 (ART_1825), as in step 2 of module M00346.

## Phenylacetate degradation, phenylaxetate => acetyl-CoA/succinyl-CoA (module M00878, partly present)
Step 1: Phenylacetic acid <=> Phenylacetyl-CoA. ATP + Phenylacetic acid + CoA <=> AMP + Diphosphate + Phenylacetyl-CoA (R02539, EC 6.2.1.30). Catalysed by phenylacetate-CoA ligase: ART_2318.
Step 2: Phenylacetyl-CoA <=> 2-(1,2-Epoxy-1,2-dihydrophenyl)acetyl-CoA. Phenylacetyl-CoA + Oxygen + NADPH + H+ <=> 2-(1,2-Epoxy-1,2-dihydrophenyl)acetyl-CoA + H2O + NADP+ (R09838, EC 1.14.13.149). Catalysed by ring-1,2-phenylacetyl-CoA epoxidase subunit PaaA: ART_2316; ring-1,2-phenylacetyl-CoA epoxidase subunit PaaB: ART_2315; ring-1,2-phenylacetyl-CoA epoxidase subunit PaaC: ART_2314; ring-1,2-phenylacetyl-CoA epoxidase subunit PaaD: ART_2313; ring-1,2-phenylacetyl-CoA epoxidase subunit PaaE: ART_2312.
Step 3: 2-(1,2-Epoxy-1,2-dihydrophenyl)acetyl-CoA <=> 2-Oxepin-2(3H)-ylideneacetyl-CoA. Reaction R09837. No gene is listed for this step.
Step 4: 2-Oxepin-2(3H)-ylideneacetyl-CoA <=> 3-Oxo-5,6-dehydrosuberyl-CoA semialdehyde. 2-Oxepin-2(3H)-ylideneacetyl-CoA + H2O <=> 3-Oxo-5,6-dehydrosuberyl-CoA semialdehyde (R09836, EC 3.3.2.12). Catalysed by oxepin-CoA hydrolase / 3-oxo-5,6-dehydrosuberyl-CoA semialdehyde dehydrogenase: ART_2322.
Step 5: 3-Oxo-5,6-dehydrosuberyl-CoA semialdehyde <=> 3-Oxo-5,6-dehydrosuberyl-CoA. 3-Oxo-5,6-dehydrosuberyl-CoA semialdehyde + NADP+ + H2O <=> 3-Oxo-5,6-dehydrosuberyl-CoA + NADPH + H+ (R09820, EC 1.2.1.91). Catalysed by oxepin-CoA hydrolase / 3-oxo-5,6-dehydrosuberyl-CoA semialdehyde dehydrogenase: ART_2322.
Step 6: 3-Oxo-5,6-dehydrosuberyl-CoA <=> 5-Carboxy-2-pentenoyl-CoA. Reaction R09839. No gene is listed for this step.
Step 7: 5-Carboxy-2-pentenoyl-CoA <=> (3S)-3-Hydroxyadipyl-CoA. 5-Carboxy-2-pentenoyl-CoA + H2O <=> (3S)-3-Hydroxyadipyl-CoA (R06942, EC 4.2.1.17). Catalysed by 3-hydroxyacyl-CoA dehydrogenase / enoyl-CoA hydratase / 3-hydroxybutyryl-CoA epimerase: ART_1760.
Step 8: (3S)-3-Hydroxyadipyl-CoA <=> 3-Oxoadipyl-CoA. (3S)-3-Hydroxyadipyl-CoA + NAD+ <=> 3-Oxoadipyl-CoA + NADH + H+ (R06941, EC 1.1.1.157, 1.1.1.35). Catalysed by 3-hydroxybutyryl-CoA dehydrogenase: ART_2323, ART_3572, ART_3797; 3-hydroxyacyl-CoA dehydrogenase / enoyl-CoA hydratase / 3-hydroxybutyryl-CoA epimerase: ART_1760.
Step 9: 3-Oxoadipyl-CoA <=> Succinyl-CoA. Succinyl-CoA + Acetyl-CoA <=> CoA + 3-Oxoadipyl-CoA (R00829, EC 2.3.1.16). Catalysed by acetyl-CoA acyltransferase: ART_0262.

## Semi-phosphorylative Entner-Doudoroff pathway, gluconate => glycerate-3P (module M00308, partly present)
Step 1: D-Gluconic acid <=> 2-Dehydro-3-deoxy-D-gluconate. Reaction R01538. No gene is listed for this step.
Step 2: 2-Dehydro-3-deoxy-D-gluconate <=> 2-Dehydro-3-deoxy-6-phospho-D-gluconate. ATP + 2-Dehydro-3-deoxy-D-gluconate <=> ADP + 2-Dehydro-3-deoxy-6-phospho-D-gluconate (R01541, EC 2.7.1.45). Catalysed by 2-dehydro-3-deoxygluconokinase: ART_0020, ART_2461.
Step 3: 2-Dehydro-3-deoxy-6-phospho-D-gluconate <=> D-Glyceraldehyde 3-phosphate + Pyruvate (R05605, EC 4.1.2.14). Catalysed by 2-dehydro-3-deoxyphosphogluconate aldolase / (4S)-4-hydroxy-2-oxoglutarate aldolase: ART_0023, ART_2462.
Step 4: D-Glyceraldehyde 3-phosphate <=> 3-Phospho-D-glyceroyl phosphate. Reaction R01061 (ART_0740, ART_1126), as in step 3 of module M00165.
Step 5: 3-Phospho-D-glyceroyl phosphate <=> 3-Phospho-D-glycerate. Reaction R01512 (ART_0739), as in step 2 of module M00165.

## Assimilatory sulfate reduction, sulfate => H2S (module M00176, partly present)
Step 1: Sulfate <=> Adenylyl sulfate. ATP + Sulfate <=> Diphosphate + Adenylyl sulfate (R00529, EC 2.7.7.4). Catalysed by sulfate adenylyltransferase subunit 1: ART_2278; sulfate adenylyltransferase subunit 2: ART_2279.
Step 2: Adenylyl sulfate <=> 3'-Phosphoadenylyl sulfate. Reaction R00509. No gene is listed for this step.
Step 3: 3'-Phosphoadenylyl sulfate <=> Sulfite. Thioredoxin + 3'-Phosphoadenylyl sulfate <=> Thioredoxin disulfide + Sulfite + Adenosine 3',5'-bisphosphate (R02021, EC 1.8.4.8). Catalysed by phosphoadenosine phosphosulfate reductase: ART_2280.
Step 4: Sulfite <=> Hydrogen sulfide. Hydrogen sulfide + 6 Oxidized ferredoxin + 3 H2O <=> Sulfite + 6 Reduced ferredoxin + 6 H+ (R00859, EC 1.8.7.1). Catalysed by sulfite reductase (ferredoxin): ART_2281.

## Denitrification, nitrate => nitrogen (module M00529, partly present)
Step 1: Nitrate <=> Nitrite. Nitrite + Acceptor + H2O <=> Nitrate + Reduced acceptor (R00798, EC 1.7.99.-). Catalysed by nitrate reductase / nitrite oxidoreductase, alpha subunit: ART_2997; nitrate reductase / nitrite oxidoreductase, beta subunit: ART_2996; nitrate reductase gamma subunit: ART_2994.
Step 2: Nitrite <=> Nitric oxide. Nitric oxide + H2O + Ferricytochrome c <=> Nitrite + Ferrocytochrome c + H+ (R00783, EC 1.7.2.1). Catalysed by nitrite reductase (NO-forming): ART_2446, ART_2447. Alternatively: Nitric oxide + H2O + Oxidized azurin <=> Nitrite + Reduced azurin + H+ (R00785, EC 1.7.2.1). Catalysed by nitrite reductase (NO-forming): ART_2446, ART_2447.
Step 3: Nitric oxide <=> Nitrous oxide. Reaction R00294. No gene is listed for this step.
Step 4: Nitrous oxide <=> Nitrogen. Reaction R02804. No gene is listed for this step.

## Homoprotocatechuate degradation, homoprotocatechuate => 2-oxohept-3-enedioate (module M00533, partly present)
Step 1: 3,4-Dihydroxyphenylacetate <=> 2-Hydroxy-5-carboxymethylmuconate semialdehyde. Reaction R03303. No gene is listed for this step.
Step 2: 2-Hydroxy-5-carboxymethylmuconate semialdehyde <=> 5-Carboxymethyl-2-hydroxymuconate. 2-Hydroxy-5-carboxymethylmuconate semialdehyde + NAD+ + H2O <=> 5-Carboxymethyl-2-hydroxymuconate + NADH + H+ (R04418, EC 1.2.1.60). Catalysed by 5-carboxymethyl-2-hydroxymuconic-semialdehyde dehydrogenase: ART_3193.
Step 3: 5-Carboxymethyl-2-hydroxymuconate <=> 5-Carboxy-2-oxohept-3-enedioate. Reaction R04379. No gene is listed for this step.
Step 4: 5-Carboxy-2-oxohept-3-enedioate <=> 2-Hydroxyhepta-2,4-dienedioate. 5-Carboxy-2-oxohept-3-enedioate <=> 2-Hydroxyhepta-2,4-dienedioate + CO2 (R04380, EC 4.1.1.68). Catalysed by 5-oxopent-3-ene-1,2,5-tricarboxylate decarboxylase / 2-hydroxyhepta-2,4-diene-1,7-dioate isomerase: ART_3194.
Step 5: 2-Hydroxyhepta-2,4-dienedioate <=> 2-Oxohept-3-enedioate. 2-Oxohept-3-enedioate <=> 2-Hydroxyhepta-2,4-dienedioate (R04134, EC 5.3.3.-). Catalysed by 5-oxopent-3-ene-1,2,5-tricarboxylate decarboxylase / 2-hydroxyhepta-2,4-diene-1,7-dioate isomerase: ART_3194.

## Further reactions
Acetyl-CoA <=> Malonyl-CoA. ATP + Acetyl-CoA + HCO3- <=> ADP + Orthophosphate + Malonyl-CoA (R00742, EC 6.4.1.2). Catalysed by acetyl-CoA/propionyl-CoA/long-chain acyl-CoA carboxylase, biotin carboxylase, biotin carboxyl carrier protein: ART_3498, ART_4071.
3-Hydroxypropionyl-CoA <=> Propenoyl-CoA. 3-Hydroxypropionyl-CoA <=> Propenoyl-CoA + H2O (R03045, EC 4.2.1.17). Catalysed by 3-hydroxyacyl-CoA dehydrogenase / enoyl-CoA hydratase / 3-hydroxybutyryl-CoA epimerase: ART_1760.
Propanoyl-CoA <=> (S)-Methylmalonyl-CoA. ATP + Propanoyl-CoA + HCO3- <=> ADP + Orthophosphate + (S)-Methylmalonyl-CoA (R01859, EC 6.4.1.3). Catalysed by acetyl-CoA/propionyl-CoA/long-chain acyl-CoA carboxylase, biotin carboxylase, biotin carboxyl carrier protein: ART_3498, ART_4071; propionyl-CoA/long-chain acyl-CoA carboxylase carboxyl transferase subunit: ART_4090.
Crotonoyl-CoA <=> (S)-3-Hydroxybutanoyl-CoA. (S)-3-Hydroxybutanoyl-CoA <=> Crotonoyl-CoA + H2O (R03026, EC 4.2.1.17). Catalysed by 3-hydroxyacyl-CoA dehydrogenase / enoyl-CoA hydratase / 3-hydroxybutyryl-CoA epimerase: ART_1760.
(S)-3-Hydroxybutanoyl-CoA <=> Acetoacetyl-CoA. (S)-3-Hydroxybutanoyl-CoA + NAD+ <=> Acetoacetyl-CoA + NADH + H+ (R01975, EC 1.1.1.35). Catalysed by 3-hydroxyacyl-CoA dehydrogenase / enoyl-CoA hydratase / 3-hydroxybutyryl-CoA epimerase: ART_1760.
Acetoacetyl-CoA <=> Acetyl-CoA. 2 Acetyl-CoA <=> CoA + Acetoacetyl-CoA (R00238, EC 2.3.1.16, 2.3.1.9). Catalysed by acetyl-CoA C-acetyltransferase: ART_0689, ART_0717, ART_1761, ART_2137, ART_3450; acetyl-CoA acyltransferase: ART_0262.
Catechol <=> 2-Hydroxymuconate semialdehyde. Catechol + Oxygen <=> 2-Hydroxymuconate semialdehyde (R00816, EC 1.13.11.2). Catalysed by catechol 2,3-dioxygenase: ART_1171.
4-Methylcatechol <=> 2-Hydroxy-5-methyl-cis,cis-muconic semialdehyde. 4-Methylcatechol + Oxygen <=> 2-Hydroxy-5-methyl-cis,cis-muconic semialdehyde (R05295, EC 1.13.11.2). Catalysed by catechol 2,3-dioxygenase: ART_1171.
Oxaloacetate + Acetyl-CoA <=> Citrate. Citrate + CoA <=> Acetyl-CoA + H2O + Oxaloacetate (R00351, EC 2.3.3.1, 2.3.3.5). Catalysed by citrate synthase: ART_1897; 2-methylcitrate synthase: ART_0026.
Isocitrate <=> Oxalosuccinate. Isocitrate + NADP+ <=> Oxalosuccinate + NADPH + H+ (R01899, EC 1.1.1.42). Catalysed by isocitrate dehydrogenase: ART_3866.
Oxalosuccinate <=> 2-Oxoglutarate. Oxalosuccinate <=> 2-Oxoglutarate + CO2 (R00268, EC 1.1.1.42). Catalysed by isocitrate dehydrogenase: ART_3866.
2-Oxoglutarate <=> L-Glutamate. L-Glutamate + NADP+ + H2O <=> 2-Oxoglutarate + Ammonia + NADPH + H+ (R00248, EC 1.4.1.13, 1.4.1.4). Catalysed by glutamate dehydrogenase (NADP+): ART_3085; glutamate synthase (NADPH) large chain: ART_0300; glutamate synthase (NADPH) small chain: ART_0301.
5-Aminopentanoate <=> 5-Oxopentanoate. 5-Aminopentanoate + 2-Oxoglutarate <=> 5-Oxopentanoate + L-Glutamate (R02274, EC 2.6.1.48). Catalysed by 4-aminobutyrate aminotransferase / (S)-3-amino-2-methylpropionate transaminase / 5-aminovalerate transaminase: ART_2256.
5-Oxopentanoate <=> Glutarate. 5-Oxopentanoate + NAD+ + H2O <=> Glutarate + NADH + H+ (R02401, EC 1.2.1.20). Catalysed by succinate-semialdehyde dehydrogenase / glutarate-semialdehyde dehydrogenase: ART_3985.
Glutaryl-CoA <=> Crotonoyl-CoA. Glutaryl-CoA + Electron-transferring flavoprotein <=> Crotonoyl-CoA + Reduced electron-transferring flavoprotein + CO2 (R02488, EC 1.3.8.6). Catalysed by glutaryl-CoA dehydrogenase: ART_1227, ART_3221, ART_4206, ART_4262.
trans-Cinnamate <=> cis-3-(3-Carboxyethenyl)-3,5-cyclohexadiene-1,2-diol. trans-Cinnamate + Oxygen + NADH + H+ <=> cis-3-(3-Carboxyethenyl)-3,5-cyclohexadiene-1,2-diol + NAD+ (R06783, EC 1.14.12.19). Catalysed by 3-phenylpropionate/trans-cinnamate dioxygenase ferredoxin reductase component: ART_0347, ART_1724; 3-phenylpropionate/trans-cinnamate dioxygenase ferredoxin component: ART_0722.
Acetate <=> Acetyl-CoA. ATP + Acetate + CoA <=> AMP + Diphosphate + Acetyl-CoA (R00235, EC 6.2.1.1). Catalysed by acetyl-CoA synthetase: ART_1556, ART_2469, ART_3055.
10-Formyltetrahydrofolate <=> 5,10-Methenyltetrahydrofolate. 5,10-Methenyltetrahydrofolate + H2O <=> 10-Formyltetrahydrofolate + H+ (R01655, EC 3.5.4.9). Catalysed by methylenetetrahydrofolate dehydrogenase (NADP+) / methenyltetrahydrofolate cyclohydrolase: ART_3885.
5,10-Methenyltetrahydrofolate <=> 5,10-Methylenetetrahydrofolate. 5,10-Methylenetetrahydrofolate + NADP+ <=> 5,10-Methenyltetrahydrofolate + NADPH (R01220, EC 1.5.1.5). Catalysed by methylenetetrahydrofolate dehydrogenase (NADP+) / methenyltetrahydrofolate cyclohydrolase: ART_3885.
5,10-Methylenetetrahydrofolate <=> 5-Methyltetrahydrofolate. 5-Methyltetrahydrofolate + NAD+ <=> 5,10-Methylenetetrahydrofolate + NADH + H+ (R07168, EC 1.5.1.54). Catalysed by methylenetetrahydrofolate reductase (NADH): ART_1023.
(2R)-3-Sulfolactate <=> 3-Sulfopyruvate. (2R)-3-Sulfolactate + NAD+ <=> 3-Sulfopyruvate + NADH + H+ (R07136, EC 1.1.1.37). Catalysed by malate dehydrogenase: ART_1958.
D-Galactonate <=> 2-Dehydro-3-deoxy-D-galactonate. D-Galactonate <=> 2-Dehydro-3-deoxy-D-galactonate + H2O (R03033, EC 4.2.1.6). Catalysed by galactonate dehydratase: ART_2463.
L-Aspartate <=> 4-Phospho-L-aspartate. ATP + L-Aspartate <=> ADP + 4-Phospho-L-aspartate (R00480, EC 2.7.2.4). Catalysed by aspartate kinase: ART_2400.
4-Phospho-L-aspartate <=> L-Aspartate 4-semialdehyde. L-Aspartate 4-semialdehyde + Orthophosphate + NADP+ <=> 4-Phospho-L-aspartate + NADPH + H+ (R02291, EC 1.2.1.11). Catalysed by aspartate-semialdehyde dehydrogenase: ART_2173.
2-Hydroxycyclohexane-1-carbonyl-CoA <=> 2-Oxocyclohexane-1-carbonyl-CoA. 2-Hydroxycyclohexane-1-carbonyl-CoA + NAD+ <=> 2-Oxocyclohexane-1-carbonyl-CoA + NADH + H+ (R05582, EC 1.1.1.-). Catalysed by 2-hydroxycyclohexanecarboxyl-CoA dehydrogenase: ART_3491, ART_3573.
L-Ribulose 5-phosphate <=> D-Xylulose 5-phosphate (R05850, EC 5.1.3.4). Catalysed by L-ribulose-5-phosphate 4-epimerase: ART_1992.
D-Galacturonate <=> D-Tagaturonate (R01983, EC 5.3.1.12). Catalysed by glucuronate isomerase: ART_1527.
3-Oxopropanoate <=> Acetyl-CoA. 3-Oxopropanoate + CoA + NAD+ <=> Acetyl-CoA + CO2 + NADH + H+ (R00705, EC 1.2.1.18, 1.2.1.27). Catalysed by malonate-semialdehyde dehydrogenase (acetylating) / methylmalonate-semialdehyde dehydrogenase: ART_2402.
3-Oxopropanoate <=> Acetyl-CoA. 3-Oxopropanoate + CoA + NADP+ <=> Acetyl-CoA + CO2 + NADPH + H+ (R00706, EC 1.2.1.18). Catalysed by malonate-semialdehyde dehydrogenase (acetylating) / methylmalonate-semialdehyde dehydrogenase: ART_2402.
D-Fructose 6-phosphate <=> D-Fructose 1,6-bisphosphate. ATP + D-Fructose 6-phosphate <=> ADP + D-Fructose 1,6-bisphosphate (R00756, EC 2.7.1.11). Catalysed by ATP-dependent phosphofructokinase / diphosphate-dependent phosphofructokinase: ART_2153.
3-(Methylthio)propanoyl-CoA <=> 3-(Methylthio)acryloyl-CoA. 3-(Methylthio)propanoyl-CoA + Acceptor <=> 3-(Methylthio)acryloyl-CoA + Reduced acceptor (R11130, EC 1.3.99.41). Catalysed by 3-(methylsulfanyl)propanoyl-CoA dehydrogenase: ART_0077.
Nitrate <=> Nitrite. Nitrate + Hydroquinone <=> Nitrite + Quinone + H2O (R09497, EC 1.7.5.1). Catalysed by nitrate reductase / nitrite oxidoreductase, alpha subunit: ART_2997; nitrate reductase / nitrite oxidoreductase, beta subunit: ART_2996; nitrate reductase gamma subunit: ART_2994.
Acetaldehyde <=> Acetate. Acetaldehyde + NAD+ + H2O <=> Acetate + NADH + H+ (R00710, EC 1.2.1.3). Catalysed by aldehyde dehydrogenase (NAD+): ART_1021, ART_3676.
Acetaldehyde <=> Acetate. Acetaldehyde + NADP+ + H2O <=> Acetate + NADPH + H+ (R00711, EC 1.2.1.-). Catalysed by aldehyde dehydrogenase: ART_4080.
Glycolate <=> Glyoxylate. Glycolate + NADP+ <=> Glyoxylate + NADPH + H+ (R00465, EC 1.1.1.79). Catalysed by glyoxylate/hydroxypyruvate reductase: ART_1140.
Glycolate <=> Glyoxylate. Glycolate + Oxygen <=> Glyoxylate + Hydrogen peroxide (R00475, EC 1.1.3.15). Catalysed by glycolate dehydrogenase FAD-linked subunit: ART_3339.
Glycolate <=> Glyoxylate. Glycolate + Acceptor <=> Glyoxylate + Reduced acceptor (R00476, EC 1.1.99.14). Catalysed by glycolate dehydrogenase FAD-linked subunit: ART_3339.
Succinate <=> Succinyl-CoA. Succinyl-CoA + Acetate <=> Acetyl-CoA + Succinate (R10343, EC 2.8.3.18). Catalysed by succinyl-CoA:acetate CoA-transferase: ART_3835.
Fumarate + Acetoacetate <=> 4-Fumarylacetoacetate. Acetoacetate + Fumarate <=> 4-Fumarylacetoacetate + H2O (R01364, EC 3.7.1.2). Catalysed by fumarylacetoacetase: ART_3467.
(S)-Malate <=> Glyoxylate. (S)-Malate + CoA <=> Acetyl-CoA + H2O + Glyoxylate (R00472, EC 2.3.3.9). Catalysed by malate synthase: ART_3157.
Pyruvate <=> Phosphoenolpyruvate. ATP + Pyruvate <=> ADP + Phosphoenolpyruvate (R00200, EC 2.7.1.40). Catalysed by pyruvate kinase: ART_0302.
Pyruvate <=> Acetyl-CoA. Pyruvate + CoA + NAD+ <=> Acetyl-CoA + CO2 + NADH + H+ (R00209, EC 1.2.1.104). Catalysed by pyruvate dehydrogenase E1 component subunit alpha: ART_0340; pyruvate dehydrogenase E1 component subunit beta: ART_0339; pyruvate dehydrogenase E1 component: ART_1148; dihydrolipoyl dehydrogenase: ART_0215; pyruvate dehydrogenase E2 component (dihydrolipoyllysine-residue acetyltransferase): ART_0214, ART_0338.
Pyruvate + Succinate semialdehyde <=> 2,4-Dihydroxyhept-2-enedioate. Succinate semialdehyde + Pyruvate <=> 2,4-Dihydroxyhept-2-enedioate (R01647, EC 4.1.2.52). Catalysed by 4-hydroxy-2-oxoheptanedioate aldolase: ART_3190.
Succinate semialdehyde <=> Succinate. Succinate semialdehyde + NAD+ + H2O <=> Succinate + NADH + H+ (R00713, EC 1.2.1.16). Catalysed by succinate-semialdehyde dehydrogenase / glutarate-semialdehyde dehydrogenase: ART_3985.
Succinate semialdehyde <=> Succinate. Succinate semialdehyde + NADP+ + H2O <=> Succinate + NADPH + H+ (R00714, EC 1.2.1.16, 1.2.1.79). Catalysed by succinate-semialdehyde dehydrogenase / glutarate-semialdehyde dehydrogenase: ART_3985.
